Ascorbate and aldarate metabolism - Gordonia sp. SMJS1
KEGG pathway gos00053
Organism: Gordonia sp. SMJS1 (Prokaryotes > Bacteria > Actinomycetota > Gordonia)
Projected from a reference pathway through KEGG orthologs, so not all of it need apply to this organism.
Only part of this genome's gene assignments is listed here.
Class: Metabolism > Carbohydrate metabolism

[Reactions]
UDP-glucose => UDP-glucuronate. UDP-glucose + H2O + 2 NAD+ <=> UDP-glucuronate + 2 NADH + 2 H+ (R00286, EC 1.1.1.22). Catalysed by UDPglucose 6-dehydrogenase: QAD21_05450, QAD21_21370.
D-Glucuronolactone <=> D-Glucarate. D-Glucuronolactone + NAD+ + 2 H2O <=> D-Glucarate + NADH + H+ (R02957, EC 1.2.1.3). Catalysed by aldehyde dehydrogenase (NAD+): QAD21_04330, QAD21_07620, QAD21_18760, QAD21_20610.
2,5-Dioxopentanoate <=> 2-Oxoglutarate. 2,5-Dioxopentanoate + NADP+ + H2O <=> 2-Oxoglutarate + NADPH + H+ (R00264, EC 1.2.1.3). Catalysed by aldehyde dehydrogenase (NAD+): QAD21_04330, QAD21_07620, QAD21_18760, QAD21_20610.
